KBase model GCF_000511305.1: Amino sugar and nucleotide sugar metabolism
Organism: Rhodococcus pyridinivorans SB3094
7 reactions and 7 genes.
The model file names no subsystems; reactions are grouped by the subsystem or pathway that their identifiers have in BiGG, VMH, KEGG or MetaCyc, so a group may be only a fragment of its pathway.

- NADP + UDP-MurNAc ⇌ NADPH + H+ + UDP-N-acetylglucosamine enolpyruvate in the cytosol. UDP-N-acetylmuramate:NADP+ oxidoreductase (EC 1.1.1.158, 1.3.1.98), encoded by Y013_RS09250. KEGG R03192.
- UDP-N-acetylglucosamine + Phosphoenolpyruvate ⇌ Phosphate + UDP-N-acetylglucosamine enolpyruvate in the cytosol. Phosphoenolpyruvate:UDP-N-acetyl-D-glucosamine 1-carboxyvinyl-transferase (EC 2.5.1.7), encoded by murA [Y013_RS23855]. KEGG R00660.
- H2O + Chitobiose → 2 N-Acetyl-D-glucosamine in the cytosol. chitobiose N-acetylglucosaminohydrolase (EC 3.2.1.52), encoded by Y013_RS11175. KEGG R00022.
- Acetyl-CoA + D-Glucosamine1-phosphate → CoA + H+ + N-Acetyl-D-glucosamine1-phosphate in the cytosol. Acetyl-CoA:D-glucosamine-1-phosphate N-acetyltransferase (EC 2.3.1.157), encoded by glmU [Y013_RS20940]. KEGG R05332.
- UTP + N-Acetyl-D-glucosamine1-phosphate ⇌ PPi + UDP-N-acetylglucosamine in the cytosol. UTP:N-acetyl-alpha-D-glucosamine-1-phosphate uridylyltransferase (EC 2.7.7.23), encoded by glmU [Y013_RS20940]. KEGG R00416.
- UDP-N-acetylglucosamine ⇌ UDP-N-acetyl-D-galactosamine in the cytosol. UDP-N-acetyl-D-glucosamine 4-epimerase (EC 5.1.3.2, 5.1.3.7), encoded by Y013_RS09125 and galE [Y013_RS01680]. KEGG R00418.
- D-Glucosamine1-phosphate ⇌ D-Glucosamine phosphate in the cytosol. D-Glucosamine 1-phosphate 1,6-phosphomutase (EC 5.4.2.10), encoded by glmM [Y013_RS08110]. KEGG R02060.